Pathway: Biosynthesis of secondary metabolites - Thauera sinica (part 2 of 3)
KEGG pathway thk01110
Organism: Thauera sinica (Prokaryotes > Bacteria > Betaproteobacteria > Thauera)
Derived from the reference map by orthology, which does not show that the pathway is active here.

C5 isoprenoid biosynthesis, non-mevalonate pathway (module M00096, partly present):
5. 2-Phospho-4-(cytidine 5'-diphospho)-2-C-methyl-D-erythritol <=> 2-C-Methyl-D-erythritol 2,4-cyclodiphosphate. 2-Phospho-4-(cytidine 5'-diphospho)-2-C-methyl-D-erythritol <=> 2-C-Methyl-D-erythritol 2,4-cyclodiphosphate + CMP (R05637, EC 4.6.1.12). Catalysed by 2-C-methyl-D-erythritol 2,4-cyclodiphosphate synthase: CCZ27_09995.
6. 2-C-Methyl-D-erythritol 2,4-cyclodiphosphate <=> 1-Hydroxy-2-methyl-2-butenyl 4-diphosphate. 2-C-Methyl-D-erythritol 2,4-cyclodiphosphate + 2 Reduced ferredoxin <=> 1-Hydroxy-2-methyl-2-butenyl 4-diphosphate + H2O + 2 Oxidized ferredoxin (R08689, EC 1.17.7.1). Catalysed by (E)-4-hydroxy-3-methylbut-2-enyl-diphosphate synthase: CCZ27_02225. Alternatively: 1-Hydroxy-2-methyl-2-butenyl 4-diphosphate + H2O + Oxidized flavodoxin <=> 2-C-Methyl-D-erythritol 2,4-cyclodiphosphate + Reduced flavodoxin (R10859, EC 1.17.7.3). Catalysed by (E)-4-hydroxy-3-methylbut-2-enyl-diphosphate synthase: CCZ27_02225.
7. 1-Hydroxy-2-methyl-2-butenyl 4-diphosphate <=> Isopentenyl diphosphate. 1-Hydroxy-2-methyl-2-butenyl 4-diphosphate + 2 Reduced ferredoxin + 2 H+ <=> Isopentenyl diphosphate + 2 Oxidized ferredoxin + H2O (R05884, EC 1.17.7.4). Catalysed by 4-hydroxy-3-methylbut-2-en-1-yl diphosphate reductase: CCZ27_10085.
8. Isopentenyl diphosphate <=> Dimethylallyl diphosphate. Reaction R01123. No gene is listed for this step.

Lysine biosynthesis, DAP aminotransferase pathway, aspartate => lysine (module M00527, partly present):
1. L-Aspartate <=> 4-Phospho-L-aspartate. Reaction R00480 (CCZ27_04050), as in step 1 of module M00018.
2. 4-Phospho-L-aspartate <=> L-Aspartate 4-semialdehyde. Reaction R02291 (asd), as in step 2 of module M00018.
3. L-Aspartate 4-semialdehyde <=> (2S,4S)-4-Hydroxy-2,3,4,5-tetrahydrodipicolinate. L-Aspartate 4-semialdehyde + Pyruvate <=> (2S,4S)-4-Hydroxy-2,3,4,5-tetrahydrodipicolinate + H2O (R10147, EC 4.3.3.7). Catalysed by 4-hydroxy-tetrahydrodipicolinate synthase: CCZ27_04945.
4. (2S,4S)-4-Hydroxy-2,3,4,5-tetrahydrodipicolinate <=> 2,3,4,5-Tetrahydrodipicolinate. 2,3,4,5-Tetrahydrodipicolinate + NAD+ + H2O <=> (2S,4S)-4-Hydroxy-2,3,4,5-tetrahydrodipicolinate + NADH + H+ (R04198, EC 1.17.1.8). Catalysed by 4-hydroxy-tetrahydrodipicolinate reductase: CCZ27_11235. Alternatively: 2,3,4,5-Tetrahydrodipicolinate + NADP+ + H2O <=> (2S,4S)-4-Hydroxy-2,3,4,5-tetrahydrodipicolinate + NADPH + H+ (R04199, EC 1.17.1.8). Catalysed by 4-hydroxy-tetrahydrodipicolinate reductase: CCZ27_11235.
5. 2,3,4,5-Tetrahydrodipicolinate <=> LL-2,6-Diaminoheptanedioate. Reaction R07613. No gene is listed for this step.
6. LL-2,6-Diaminoheptanedioate <=> meso-2,6-Diaminoheptanedioate (R02735, EC 5.1.1.7). Catalysed by diaminopimelate epimerase: CCZ27_21790.
7. meso-2,6-Diaminoheptanedioate <=> L-Lysine. meso-2,6-Diaminoheptanedioate <=> L-Lysine + CO2 (R00451, EC 4.1.1.20). Catalysed by diaminopimelate decarboxylase: CCZ27_14025, lysA (CCZ27_16145).

Ornithine-ammonia cycle (module M00978, partly present):
1. Ammonia <=> L-Glutamine. ATP + L-Glutamate + Ammonia <=> ADP + Orthophosphate + L-Glutamine (R00253, EC 6.3.1.2). Catalysed by glutamine synthetase: CCZ27_15765.
2. L-Glutamine <=> Carbamoyl phosphate. 2 ATP + L-Glutamine + HCO3- + H2O <=> 2 ADP + Orthophosphate + L-Glutamate + Carbamoyl phosphate (R00575, EC 6.3.5.5). Catalysed by carbamoyl-phosphate synthase large subunit: carB (CCZ27_11225); carbamoyl-phosphate synthase small subunit: CCZ27_11230.
3. Carbamoyl phosphate <=> L-Citrulline. Carbamoyl phosphate + L-Ornithine <=> Orthophosphate + L-Citrulline (R01398, EC 2.1.3.3). Catalysed by ornithine carbamoyltransferase: argF (CCZ27_11155).
4. L-Citrulline <=> N-(L-Arginino)succinate. ATP + L-Citrulline + L-Aspartate <=> AMP + Diphosphate + N-(L-Arginino)succinate (R01954, EC 6.3.4.5). Catalysed by argininosuccinate synthase: CCZ27_11150.
5. N-(L-Arginino)succinate <=> L-Arginine. N-(L-Arginino)succinate <=> Fumarate + L-Arginine (R01086, EC 4.3.2.1). Catalysed by argininosuccinate lyase: argH (CCZ27_02745).
6. L-Arginine <=> CO2 + Ammonia. Reaction R13308. No gene is listed for this step.

Pantothenate biosynthesis, valine/L-aspartate => pantothenate (module M00119, partly present):
1. L-Valine <=> 3-Methyl-2-oxobutanoic acid. Reaction R01214 (CCZ27_13565), as in step 5 of module M00019.
2. 3-Methyl-2-oxobutanoic acid <=> 2-Dehydropantoate. 5,10-Methylenetetrahydrofolate + 3-Methyl-2-oxobutanoic acid + H2O <=> Tetrahydrofolate + 2-Dehydropantoate (R01226, EC 2.1.2.11). Catalysed by 3-methyl-2-oxobutanoate hydroxymethyltransferase: panB (CCZ27_03870), CCZ27_17965.
3. 2-Dehydropantoate <=> (R)-Pantoate. (R)-Pantoate + NADP+ <=> 2-Dehydropantoate + NADPH + H+ (R02472, EC 1.1.1.169). Catalysed by 2-dehydropantoate 2-reductase: CCZ27_08275, CCZ27_21435.
4. New starting compound: L-Aspartate <=> beta-Alanine. Reaction R00489. No gene is listed for this step.
5. (R)-Pantoate + beta-Alanine <=> Pantothenate. ATP + (R)-Pantoate + beta-Alanine <=> AMP + Diphosphate + Pantothenate (R02473, EC 6.3.2.1). Catalysed by pantoate--beta-alanine ligase: CCZ27_03865.

Trehalose biosynthesis, D-glucose-1P => trehalose (module M00565, partly present):
1. D-Glucose 1-phosphate <=> ADP-glucose. ATP + D-Glucose 1-phosphate <=> Diphosphate + ADP-glucose (R00948, EC 2.7.7.27). Catalysed by glucose-1-phosphate adenylyltransferase: glgC (CCZ27_07360).
2. ADP-glucose <=> Amylose. ADP-glucose + Amylose <=> ADP + Amylose (R02421, EC 2.4.1.21). Catalysed by starch synthase: CCZ27_07355.
3. Amylose <=> Starch (R02110, EC 2.4.1.18). Catalysed by 1,4-alpha-glucan branching enzyme: CCZ27_07375.
4. Starch <=> Maltodextrin. Reaction R11261. No gene is listed for this step.
5. Maltodextrin <=> 1-alpha-D-[(1->4)-alpha-D-Glucosyl](n-1)-alpha-D-glucopyranoside. Reaction R01824. No gene is listed for this step.
6. 1-alpha-D-[(1->4)-alpha-D-Glucosyl](n-1)-alpha-D-glucopyranoside <=> alpha,alpha-Trehalose. Reaction R11256. No gene is listed for this step.

C10-C20 isoprenoid biosynthesis, bacteria (module M00364, partly present):
1. Dimethylallyl diphosphate + Isopentenyl diphosphate <=> Geranyl diphosphate. Dimethylallyl diphosphate + Isopentenyl diphosphate <=> Diphosphate + Geranyl diphosphate (R01658, EC 2.5.1.1). Catalysed by farnesyl diphosphate synthase: CCZ27_10100.
2. Geranyl diphosphate + Isopentenyl diphosphate <=> trans,trans-Farnesyl diphosphate. Geranyl diphosphate + Isopentenyl diphosphate <=> Diphosphate + trans,trans-Farnesyl diphosphate (R02003, EC 2.5.1.10). Catalysed by farnesyl diphosphate synthase: CCZ27_10100.
3. trans,trans-Farnesyl diphosphate + Isopentenyl diphosphate <=> Geranylgeranyl diphosphate. Reaction R02061. No gene is listed for this step.

Further reactions:
- 3-Oxo-OPC8-CoA <=> OPC6-CoA. OPC6-CoA + Acetyl-CoA <=> CoA + 3-Oxo-OPC8-CoA (R07891, EC 2.3.1.16). Catalysed by acetyl-CoA acyltransferase: CCZ27_16215.
- 3-Oxo-OPC6-CoA <=> OPC4-CoA. OPC4-CoA + Acetyl-CoA <=> CoA + 3-Oxo-OPC6-CoA (R07895, EC 2.3.1.16). Catalysed by acetyl-CoA acyltransferase: CCZ27_16215.
- 3-Oxo-OPC4-CoA <=> (+)-7-Isojasmonic acid CoA. (+)-7-Isojasmonic acid CoA + Acetyl-CoA <=> CoA + 3-Oxo-OPC4-CoA (R07899, EC 2.3.1.16). Catalysed by acetyl-CoA acyltransferase: CCZ27_16215.
- Acetyl-CoA <=> Acetoacetyl-CoA. 2 Acetyl-CoA <=> CoA + Acetoacetyl-CoA (R00238, EC 2.3.1.16, 2.3.1.9). Catalysed by acetyl-CoA C-acetyltransferase: CCZ27_11085, CCZ27_15620, CCZ27_16615, CCZ27_16705, CCZ27_17830; acetyl-CoA acyltransferase: CCZ27_16215.
- trans-Anhydromevalonate 5-phosphate <=> Isopentenyl phosphate. trans-Anhydromevalonate 5-phosphate <=> Isopentenyl phosphate + CO2 (R12895, EC 4.1.1.126). Catalysed by flavin prenyltransferase: CCZ27_18030.
- 5-Methylphenazine-1-carboxylate <=> Pyocyanine. 5-Methylphenazine-1-carboxylate + NADH + Oxygen <=> Pyocyanine + NAD+ + CO2 + H2O (R11346, EC 1.14.13.218). Catalysed by 5-methylphenazine-1-carboxylate 1-monooxygenase: CCZ27_01430.
- D-Ribulose 1,5-bisphosphate <=> 2-Phosphoglycolate + 3-Phospho-D-glycerate. D-Ribulose 1,5-bisphosphate + Oxygen <=> 3-Phospho-D-glycerate + 2-Phosphoglycolate (R03140, EC 4.1.1.39). Catalysed by ribulose-bisphosphate carboxylase large chain: rbcL (CCZ27_13875); ribulose-bisphosphate carboxylase small chain: CCZ27_13880.
- 2-Phosphoglycolate <=> Glycolate. 2-Phosphoglycolate + H2O <=> Glycolate + Orthophosphate (R01334, EC 3.1.3.18). Catalysed by phosphoglycolate phosphatase: CCZ27_00935, CCZ27_07175, CCZ27_11835.
- Glycolate + Oxygen <=> Glyoxylate + Hydrogen peroxide (R00475, EC 1.1.3.15). Catalysed by glycolate dehydrogenase FAD-linked subunit: CCZ27_03385; glycolate dehydrogenase FAD-binding subunit: CCZ27_03395; glycolate dehydrogenase iron-sulfur subunit: CCZ27_03400.
- Hydrogen peroxide <=> Oxygen. 2 Hydrogen peroxide <=> Oxygen + 2 H2O (R00009, EC 1.11.1.6). Catalysed by catalase: CCZ27_02360.
- Glycine <=> L-Serine. 5,10-Methylenetetrahydrofolate + Glycine + H2O <=> Tetrahydrofolate + L-Serine (R00945, EC 2.1.2.1). Catalysed by glycine hydroxymethyltransferase: glyA (CCZ27_13670).
- Glycine <=> Ammonia. Glycine + Tetrahydrofolate + NAD+ <=> 5,10-Methylenetetrahydrofolate + Ammonia + CO2 + NADH + H+ (R01221, EC 1.4.1.27). Catalysed by glycine cleavage system P protein (glycine dehydrogenase): gcvP (CCZ27_12055); dihydrolipoyl dehydrogenase: lpdA (CCZ27_06470), lpdA (CCZ27_12020), CCZ27_18725; glycine cleavage system T protein (aminomethyltransferase): gcvT (CCZ27_06230); glycine cleavage system H protein: gcvH (CCZ27_12050), CCZ27_20420.
- 1,4-Dihydroxy-2-naphthoate + all-trans-Polyprenyl diphosphate <=> Demethylmenaquinol. all-trans-Polyprenyl diphosphate + 1,4-Dihydroxy-2-naphthoate <=> Demethylmenaquinol + Diphosphate + CO2 (R10757, EC 2.5.1.74). Catalysed by 1,4-dihydroxy-2-naphthoate polyprenyltransferase: CCZ27_21825.
- Demethylmenaquinol <=> Menaquinol. Demethylmenaquinol + S-Adenosyl-L-methionine <=> Menaquinol + S-Adenosyl-L-homocysteine (R09736, EC 2.1.1.163). Catalysed by demethylmenaquinone methyltransferase / 2-methoxy-6-polyprenyl-1,4-benzoquinol methylase: CCZ27_21170.
- D-Fructose 6-phosphate <=> D-Mannose 6-phosphate. D-Mannose 6-phosphate <=> D-Fructose 6-phosphate (R00772, EC 5.3.1.8). Catalysed by mannose-1-phosphate guanylyltransferase / mannose-6-phosphate isomerase: CCZ27_08655, CCZ27_11685.
- D-Mannose 6-phosphate <=> D-Mannose 1-phosphate (R01818, EC 5.4.2.8). Catalysed by phosphomannomutase / phosphoglucomutase: CCZ27_13585.
- D-Mannose 1-phosphate <=> GDP-mannose. GTP + D-Mannose 1-phosphate <=> Diphosphate + GDP-mannose (R00885, EC 2.7.7.13). Catalysed by mannose-1-phosphate guanylyltransferase / mannose-6-phosphate isomerase: CCZ27_08655, CCZ27_11685.
- Uroporphyrinogen III <=> Precorrin 2. 2 S-Adenosyl-L-methionine + Uroporphyrinogen III <=> 2 S-Adenosyl-L-homocysteine + Precorrin 2 (R03194, EC 2.1.1.107). Catalysed by uroporphyrin-III C-methyltransferase: cobA (CCZ27_06695); uroporphyrin-III C-methyltransferase: CCZ27_02775.
- Anthraniloyl-CoA <=> 2-Methylquinolin-4-ol. Anthraniloyl-CoA + 2 Malonyl-CoA <=> 2-Methylquinolin-4-ol + 3 CO2 + 3 CoA (R12049, EC 2.3.1.-). Catalysed by acyl carrier protein: CCZ27_07220, CCZ27_14005.
- Indoleglycerol phosphate <=> Indole. Indoleglycerol phosphate <=> Indole + D-Glyceraldehyde 3-phosphate (R02340, EC 4.2.1.20). Catalysed by tryptophan synthase alpha chain: CCZ27_04430; tryptophan synthase beta chain: trpB; tryptophan synthase beta chain: CCZ27_00050.
- L-Methionine <=> S-Adenosyl-L-methionine. Orthophosphate + Diphosphate + S-Adenosyl-L-methionine <=> ATP + L-Methionine + H2O (R00177, EC 2.5.1.6). Catalysed by S-adenosylmethionine synthetase: CCZ27_21775.
- L-4-Hydroxyphenylglycine + L-Arginine + L-Serine <=> Nocardicin G. 5 ATP + 3 L-4-Hydroxyphenylglycine + L-Arginine + L-Serine + H2O <=> 5 AMP + 5 Diphosphate + Nocardicin G + L-4-Hydroxyphenylglycyl-L-arginine (R10880). Catalysed by MbtH protein: CCZ27_04195.
- Prephenate <=> L-Arogenate. Oxaloacetate + L-Arogenate <=> L-Aspartate + Prephenate (R01731, EC 2.6.1.57). Catalysed by aromatic-amino-acid transaminase: CCZ27_07145.
- Siroheme <=> 12,18-Didecarboxysiroheme. Siroheme <=> 12,18-Didecarboxysiroheme + 2 CO2 (R12000, EC 4.1.1.111). Catalysed by siroheme decarboxylase: CCZ27_06730, CCZ27_06735, CCZ27_06740.
- L-Arogenate <=> L-Phenylalanine. L-Arogenate <=> L-Phenylalanine + H2O + CO2 (R00691, EC 4.2.1.51). Catalysed by chorismate mutase / prephenate dehydratase: CCZ27_04725.
- L-Glutamate + L-Cysteine => gamma-L-Glutamyl-L-cysteine. ATP + L-Glutamate + L-Cysteine <=> ADP + Orthophosphate + gamma-L-Glutamyl-L-cysteine (R00894, EC 6.3.2.2). Catalysed by glutamate---cysteine ligase: gshA (CCZ27_17545).
- trans,trans-Farnesyl diphosphate <=> di-trans,poly-cis-Undecaprenyl diphosphate. trans,trans-Farnesyl diphosphate + 8 Isopentenyl diphosphate <=> di-trans,poly-cis-Undecaprenyl diphosphate + 8 Diphosphate (R06447, EC 2.5.1.31). Catalysed by undecaprenyl diphosphate synthase: uppS (CCZ27_08550).
- trans,trans-Farnesyl diphosphate <=> all-trans-Octaprenyl diphosphate. trans,trans-Farnesyl diphosphate + 5 Isopentenyl diphosphate <=> all-trans-Octaprenyl diphosphate + 5 Diphosphate (R09248, EC 2.5.1.90). Catalysed by octaprenyl-diphosphate synthase: CCZ27_03465.
- S-Farnesyl protein <=> Protein C-terminal S-farnesyl-L-cysteine. S-Farnesyl protein + H2O <=> Protein C-terminal S-farnesyl-L-cysteine + Peptide (R09845, EC 3.4.24.84). Catalysed by STE24 endopeptidase: CCZ27_06275.
- Acyl-carrier protein + Malonyl-CoA <=> Malonyl-[acyl-carrier protein]. Malonyl-CoA + Acyl-carrier protein <=> CoA + Malonyl-[acyl-carrier protein] (R01626, EC 2.3.1.39). Catalysed by [acyl-carrier-protein] S-malonyltransferase: fabD (CCZ27_07210).
- Acetyl-CoA <=> Malonyl-CoA. ATP + Acetyl-CoA + HCO3- <=> ADP + Orthophosphate + Malonyl-CoA (R00742, EC 6.4.1.2). Catalysed by acetyl-CoA carboxylase, biotin carboxylase subunit: accC (CCZ27_01875); acetyl-CoA carboxylase carboxyl transferase subunit alpha: CCZ27_02165; acetyl-CoA carboxylase carboxyl transferase subunit beta: CCZ27_04435; acetyl-CoA carboxylase biotin carboxyl carrier protein: accB (CCZ27_01880).
- Acetaldehyde <=> Acetate. Acetaldehyde + NAD+ + H2O <=> Acetate + NADH + H+ (R00710, EC 1.2.1.3). Catalysed by aldehyde dehydrogenase (NAD+): CCZ27_18335.
- Acetate <=> Acetyl-CoA. ATP + Acetate + CoA <=> AMP + Diphosphate + Acetyl-CoA (R00235, EC 6.2.1.1). Catalysed by acetyl-CoA synthetase: CCZ27_01710, acs (CCZ27_11050).
- Propanoyl-CoA + Acetyl-CoA <=> 2-Methylacetoacetyl-CoA. Propanoyl-CoA + Acetyl-CoA <=> CoA + 2-Methylacetoacetyl-CoA (R00927, EC 2.3.1.16). Catalysed by acetyl-CoA acyltransferase: CCZ27_16215.
- Acetaldehyde <=> Acetate. Acetaldehyde + NADP+ + H2O <=> Acetate + NADPH + H+ (R00711, EC 1.2.1.-). Catalysed by aldehyde dehydrogenase: CCZ27_04645.
- Malonyl-CoA <=> Dodecanoyl-[acyl-carrier protein]. Malonyl-CoA + Acetyl-CoA <=> Dodecanoyl-[acyl-carrier protein] (R11671). Catalysed by 3-oxoacyl-[acyl-carrier protein] reductase: fabG (CCZ27_07215), CCZ27_08885, CCZ27_20575; enoyl-[acyl-carrier protein] reductase I: CCZ27_06045, CCZ27_11005; [acyl-carrier-protein] S-malonyltransferase: fabD.
- 4-Hydroxybenzoyl-CoA <=> 4-Hydroxybenzoate. 4-Hydroxybenzoyl-CoA + H2O <=> 4-Hydroxybenzoate + CoA (R01301, EC 3.1.2.23). Catalysed by 4-hydroxybenzoyl-CoA thioesterase: CCZ27_17820.
- Pyruvate <=> Phosphoenolpyruvate. ATP + Pyruvate + H2O <=> AMP + Phosphoenolpyruvate + Orthophosphate (R00199, EC 2.7.9.2). Catalysed by pyruvate, water dikinase: CCZ27_07325, CCZ27_11065.
- Pyruvate <=> Phosphoenolpyruvate. ATP + Pyruvate <=> ADP + Phosphoenolpyruvate (R00200, EC 2.7.1.40). Catalysed by pyruvate kinase: CCZ27_05740, CCZ27_11890, pyk (CCZ27_15400).
- Pyruvate <=> Acetyl-CoA. Pyruvate + CoA + NAD+ <=> Acetyl-CoA + CO2 + NADH + H+ (R00209, EC 1.2.1.104). Catalysed by pyruvate dehydrogenase E1 component: aceE (CCZ27_12010); dihydrolipoyl dehydrogenase: lpdA, CCZ27_18725; pyruvate dehydrogenase E2 component (dihydrolipoyllysine-residue acetyltransferase): aceF (CCZ27_12015).
- Pyruvate <=> Acetyl-CoA. 2 Reduced ferredoxin + Acetyl-CoA + CO2 + 2 H+ <=> 2 Oxidized ferredoxin + Pyruvate + CoA (R01196, EC 1.2.7.1). Catalysed by pyruvate-ferredoxin/flavodoxin oxidoreductase: nifJ (CCZ27_20920).
- Oxaloacetate <=> Phosphoenolpyruvate. GTP + Oxaloacetate <=> GDP + Phosphoenolpyruvate + CO2 (R00431, EC 4.1.1.32). Catalysed by phosphoenolpyruvate carboxykinase (GTP): CCZ27_01590.
- Oxaloacetate <=> Phosphoenolpyruvate. ITP + Oxaloacetate <=> IDP + Phosphoenolpyruvate + CO2 (R00726, EC 4.1.1.32). Catalysed by phosphoenolpyruvate carboxykinase (GTP): CCZ27_01590.
- 4-Coumarate <=> 4-Hydroxystyrene. 4-Coumarate <=> 4-Hydroxystyrene + CO2 (R02952, EC 4.1.1.102). Catalysed by flavin prenyltransferase: CCZ27_18030.
- (S)-4-Hydroxymandelate <=> 4-Hydroxyphenylglyoxylate. (S)-4-Hydroxymandelate + Oxygen <=> 4-Hydroxyphenylglyoxylate + Hydrogen peroxide (R06633, EC 1.1.3.46). Catalysed by 4-hydroxymandelate oxidase: CCZ27_15025.
- L-Tyrosine <=> 3-(4-Hydroxyphenyl)pyruvate. L-Tyrosine + 2-Oxoglutarate <=> 3-(4-Hydroxyphenyl)pyruvate + L-Glutamate (R00734, EC 2.6.1.57, 2.6.1.9). Catalysed by histidinol-phosphate aminotransferase: CCZ27_00830, CCZ27_04730; aromatic-amino-acid transaminase: CCZ27_07145.
- Dimethylallyl diphosphate <=> tRNA containing 6-isopentenyladenosine. Dimethylallyl diphosphate + tRNA adenine <=> Diphosphate + tRNA containing 6-isopentenyladenosine (R01122, EC 2.5.1.75). Catalysed by tRNA dimethylallyltransferase: CCZ27_03975.
- Dimethylallyl diphosphate <=> 1-Hydroxy-2-methyl-2-butenyl 4-diphosphate. Dimethylallyl diphosphate + 2 Oxidized ferredoxin + H2O <=> 1-Hydroxy-2-methyl-2-butenyl 4-diphosphate + 2 Reduced ferredoxin + 2 H+ (R08210, EC 1.17.7.4). Catalysed by 4-hydroxy-3-methylbut-2-en-1-yl diphosphate reductase: CCZ27_10085.
- Menaquinone <=> Menaquinol. Menaquinone + H+ + NADH <=> Menaquinol + NAD+ (R02964, EC 1.6.5.2). Catalysed by NAD(P)H dehydrogenase (quinone): CCZ27_10690; NAD(P)H dehydrogenase (quinone): CCZ27_03790, CCZ27_18360.
- Phenazine-1-carboxylate <=> 1-Hydroxyphenazine. Phenazine-1-carboxylate + NADH + Oxygen + H+ <=> 1-Hydroxyphenazine + NAD+ + CO2 + H2O (R11578, EC 1.14.13.218). Catalysed by 5-methylphenazine-1-carboxylate 1-monooxygenase: CCZ27_01430.
- Phylloquinol <=> Phylloquinone. Phylloquinone + NADH + H+ <=> Phylloquinol + NAD+ (R03816, EC 1.6.5.2). Catalysed by NAD(P)H dehydrogenase (quinone): CCZ27_10690; NAD(P)H dehydrogenase (quinone): CCZ27_03790, CCZ27_18360.
- L-Valine <=> 3-Methyl-2-oxobutanoic acid. L-Valine + Pyruvate <=> 3-Methyl-2-oxobutanoic acid + L-Alanine (R01215, EC 2.6.1.66). Catalysed by alanine-synthesizing transaminase: CCZ27_06975.
- L-Valine <=> 3-Methyl-2-oxobutanoic acid. L-Valine + H2O + NAD+ <=> 3-Methyl-2-oxobutanoic acid + Ammonia + NADH + H+ (R01434, EC 1.4.1.9). Catalysed by leucine dehydrogenase: CCZ27_01370.
- L-Isoleucine <=> (S)-3-Methyl-2-oxopentanoic acid. L-Isoleucine + NAD+ + H2O <=> (S)-3-Methyl-2-oxopentanoic acid + Ammonia + NADH + H+ (R02196, EC 1.4.1.9). Catalysed by leucine dehydrogenase: CCZ27_01370.
- 2-Oxoglutarate <=> Succinyl-CoA. 2-Oxoglutarate + CoA + NAD+ <=> Succinyl-CoA + CO2 + NADH + H+ (R08549, EC 1.2.1.105). Catalysed by 2-oxoglutarate dehydrogenase E1 component: CCZ27_06460; dihydrolipoyl dehydrogenase: lpdA, CCZ27_18725; 2-oxoglutarate dehydrogenase E2 component (dihydrolipoamide succinyltransferase): CCZ27_06465.
- L-Glutamate <=> 2-Oxoglutarate. 2 L-Glutamate + NADP+ <=> L-Glutamine + 2-Oxoglutarate + NADPH + H+ (R00114, EC 1.4.1.13). Catalysed by glutamate synthase (NADPH) large chain: CCZ27_16085; glutamate synthase (NADPH) small chain: gltD (CCZ27_16080).
- L-Glutamate <=> L-Glutamyl 5-phosphate. ATP + L-Glutamate <=> ADP + L-Glutamyl 5-phosphate (R00239, EC 2.7.2.11). Catalysed by glutamate 5-kinase: CCZ27_03365.
- L-Glutamate <=> N-Acetyl-L-glutamate. Acetyl-CoA + L-Glutamate <=> CoA + N-Acetyl-L-glutamate (R00259, EC 2.3.1.1). Catalysed by glutamate N-acetyltransferase / amino-acid N-acetyltransferase: CCZ27_02065; amino-acid N-acetyltransferase: CCZ27_13805.
- N-Acetyl-L-glutamate <=> N-Acetyl-L-glutamate 5-phosphate. ATP + N-Acetyl-L-glutamate <=> ADP + N-Acetyl-L-glutamate 5-phosphate (R02649, EC 2.7.2.8). Catalysed by acetylglutamate kinase: argB (CCZ27_13975).
- L-Glutamate + L-Aspartate 4-semialdehyde <=> 2-Oxoglutarate + L-2,4-Diaminobutanoate (R06977, EC 2.6.1.76). Catalysed by diaminobutyrate-2-oxoglutarate transaminase: CCZ27_04205, CCZ27_04215.
- Uroporphyrinogen I <=> Coproporphyrinogen I. Uroporphyrinogen I <=> Coproporphyrinogen I + 4 CO2 (R04972, EC 4.1.1.37). Catalysed by uroporphyrinogen decarboxylase: CCZ27_19865.
- Protoporphyrin <=> Magnesium protoporphyrin. ATP + Protoporphyrin + Magnesium cation + H2O <=> ADP + Orthophosphate + Magnesium protoporphyrin + 2 H+ (R03877, EC 6.6.1.1). Catalysed by magnesium chelatase subunit I: CCZ27_04285.
- Heme <=> Heme O. Heme + H2O + trans,trans-Farnesyl diphosphate <=> Heme O + Diphosphate (R07411, EC 2.5.1.141). Catalysed by heme o synthase: CCZ27_01515.
- Heme O <=> Heme A. Heme O + H2O + 2 Acceptor <=> Heme A + 2 Reduced acceptor (R07412, EC 1.17.99.9). Catalysed by heme a synthase: CCZ27_01510.
- 3-Phospho-D-glycerate <=> 3-Phospho-D-glyceroyl phosphate. ATP + 3-Phospho-D-glycerate <=> ADP + 3-Phospho-D-glyceroyl phosphate (R01512, EC 2.7.2.3). Catalysed by phosphoglycerate kinase: pgk (CCZ27_13845), pgk (CCZ27_13905).
- L-Serine <=> Pyruvate. L-Serine <=> Pyruvate + Ammonia (R00220, EC 4.3.1.19). Catalysed by threonine dehydratase: CCZ27_16025, ilvA (CCZ27_16865).
- L-Serine <=> O-Phospho-L-serine. O-Phospho-L-serine + H2O <=> L-Serine + Orthophosphate (R00582, EC 3.1.3.3). Catalysed by phosphoserine phosphatase: serB (CCZ27_07735); phosphoserine / homoserine phosphotransferase: CCZ27_17460.
- O-Phospho-L-serine <=> 3-Phosphonooxypyruvate. O-Phospho-L-serine + 2-Oxoglutarate <=> 3-Phosphonooxypyruvate + L-Glutamate (R04173, EC 2.6.1.52). Catalysed by phosphoserine aminotransferase: CCZ27_04720.
- L-Cystathionine <=> L-Homocysteine. L-Cystathionine + H2O <=> L-Homocysteine + Ammonia + Pyruvate (R01286, EC 4.4.1.13). Catalysed by cysteine-S-conjugate beta-lyase: metC (CCZ27_12475).
- L-Homocysteine <=> L-Methionine. 5-Methyltetrahydrofolate + L-Homocysteine <=> Tetrahydrofolate + L-Methionine (R00946, EC 2.1.1.13). Catalysed by 5-methyltetrahydrofolate--homocysteine methyltransferase: CCZ27_17380.
- 2-(2'-Methylthio)ethylmalic acid <=> 3-(2'-Methylthio)ethylmalic acid (R08620, EC 4.2.1.170). Catalysed by 3-isopropylmalate/(R)-2-methylmalate dehydratase large subunit: leuC.
- 2-Oxo-5-methylthiopentanoic acid <=> Homomethionine. 2-Oxo-5-methylthiopentanoic acid + L-Amino acid <=> Homomethionine + 2-Oxo acid (R08622, EC 2.6.1.-). Catalysed by branched-chain amino acid aminotransferase: CCZ27_13565.
- L-Homocysteine <=> L-Methionine. 5-Methyltetrahydropteroyltri-L-glutamate + L-Homocysteine <=> Tetrahydropteroyltri-L-glutamate + L-Methionine (R04405, EC 2.1.1.14). Catalysed by 5-methyltetrahydropteroyltriglutamate--homocysteine methyltransferase: CCZ27_07510.
- D-Glycerate <=> 2-Phospho-D-glycerate. D-Glycerate + ATP <=> 2-Phospho-D-glycerate + ADP (R08572, EC 2.7.1.165). Catalysed by glycerate 2-kinase: CCZ27_15390.
- 2-Phospho-D-glycerate <=> Phosphoenolpyruvate. 2-Phospho-D-glycerate <=> Phosphoenolpyruvate + H2O (R00658, EC 4.2.1.11). Catalysed by enolase 1/2/3: CCZ27_05980.
- 2-Phospho-D-glycerate <=> 3-Phospho-D-glycerate (R01518, EC 5.4.2.11, 5.4.2.12). Catalysed by 2,3-bisphosphoglycerate-independent phosphoglycerate mutase: CCZ27_20135; 2,3-bisphosphoglycerate-dependent phosphoglycerate mutase: CCZ27_13665.
- Ammonia <=> L-Glutamine. L-Glutamine + H2O <=> L-Glutamate + Ammonia (R00256, EC 3.5.1.38, 6.3.5.5). Catalysed by carbamoyl-phosphate synthase large subunit: carB; carbamoyl-phosphate synthase small subunit: CCZ27_11230; glutamin-(asparagin-)ase: CCZ27_16325.
- L-Proline <=> (S)-1-Pyrroline-5-carboxylate. L-Proline + NAD+ <=> (S)-1-Pyrroline-5-carboxylate + NADH + H+ (R01248, EC 1.5.1.2). Catalysed by pyrroline-5-carboxylate reductase: CCZ27_22260.
